Entner-Doudoroff pathway III (semi-phosphorylative) in an organism or community that the file does not name
Subsystem of Andres (Talon-Jost/SynCom), a genome-scale metabolic model of an organism or community that the file does not name. It holds 22 reactions and 8 genes.

- 2-Phospho-D-glycerate <=> H2O + Phosphoenolpyruvate in the cytosol. 2-phospho-D-glycerate hydro-lyase (phosphoenolpyruvate-forming) (EC 4.2.1.11), encoded by gnl_DSMZ_unitig_0_quiver_consensus_1349908_1351194. KEGG R00658; MetaNetX MNXR97932.
- H+ + ADP + Phosphoenolpyruvate => Pyruvate + ATP in the cytosol. ATP:pyruvate 2-O-phosphotransferase (EC 2.7.1.40), encoded by gnl_DSMZ_unitig_0_quiver_consensus_1862643_1861252 or gnl_DSMZ_unitig_0_quiver_consensus_5559125_5560558. KEGG R00200; MetaNetX MNXR103371.
- 2-Dehydro-3-deoxy-D-galactonate 6-phosphate <=> Pyruvate + Glyceraldehyde3-phosphate in the cytosol. 2-dehydro-3-deoxy-D-galactonate-6-phosphate D-glyceraldehyde-3-phosphate-lyase (pyruvate-forming) (EC 4.1.2.55, 4.1.2.14), encoded by gnl_DSMZ_unitig_0_quiver_consensus_5267955_5267329. KEGG R01064; MetaNetX MNXR97220.
- 2-Keto-3-deoxy-6-phosphogluconate <=> Pyruvate + Glyceraldehyde3-phosphate in the cytosol. 2-dehydro-3-deoxy-D-gluconate-6-phosphate D-glyceraldehyde-3-phosphate-lyase (EC 4.1.2.55, 4.1.2.14), encoded by gnl_DSMZ_unitig_0_quiver_consensus_5267955_5267329. KEGG R05605; MetaNetX MNXR97897.
- (2R)-2-hydroxy-4-oxopentanedioate <=> Pyruvate + Glyoxalate in the cytosol. D-4-Hydroxy-2-oxoglutarate glyoxylate-lyase (EC 4.1.1.112, 4.1.1.3, 7.2.4.2), encoded by gnl_DSMZ_unitig_0_quiver_consensus_6969781_6967994 or gnl_DSMZ_unitig_0_quiver_consensus_5267955_5267329.
- H+ + Phosphoenolpyruvate + GDP => Pyruvate + GTP in the cytosol. GTP:pyruvate 2-O-phosphotransferase (EC 2.7.1.40), encoded by gnl_DSMZ_unitig_0_quiver_consensus_1862643_1861252 or gnl_DSMZ_unitig_0_quiver_consensus_5559125_5560558. KEGG R00430; MetaNetX MNXR100460.
- H+ + Phosphoenolpyruvate + CDP => Pyruvate + CTP in the cytosol. CTP:pyruvate 2-O-phosphotransferase (EC 2.7.1.40), encoded by gnl_DSMZ_unitig_0_quiver_consensus_1862643_1861252 or gnl_DSMZ_unitig_0_quiver_consensus_5559125_5560558. KEGG R00572; MetaNetX MNXR103373.
- H+ + UDP + Phosphoenolpyruvate => Pyruvate + UTP in the cytosol. UTP:pyruvate 2-O-phosphotransferase (EC 2.7.1.40), encoded by gnl_DSMZ_unitig_0_quiver_consensus_1862643_1861252 or gnl_DSMZ_unitig_0_quiver_consensus_5559125_5560558. KEGG R00659; MetaNetX MNXR103372.
- H+ + Phosphoenolpyruvate + IDP => Pyruvate + ITP in the cytosol. ITP:pyruvate 2-O-phosphotransferase (EC 2.7.1.40), encoded by gnl_DSMZ_unitig_0_quiver_consensus_1862643_1861252 or gnl_DSMZ_unitig_0_quiver_consensus_5559125_5560558. KEGG R00724; MetaNetX MNXR103374.
- H+ + Phosphoenolpyruvate + dADP => Pyruvate + dATP in the cytosol. dATP:pyruvate 2-O-phosphotransferase (EC 2.7.1.40), encoded by gnl_DSMZ_unitig_0_quiver_consensus_1862643_1861252 or gnl_DSMZ_unitig_0_quiver_consensus_5559125_5560558. KEGG R01138; MetaNetX MNXR97145.
- H+ + Phosphoenolpyruvate + dGDP => Pyruvate + dGTP in the cytosol. dGTP:pyruvate 2-O-phosphotransferase (EC 2.7.1.40), encoded by gnl_DSMZ_unitig_0_quiver_consensus_1862643_1861252 or gnl_DSMZ_unitig_0_quiver_consensus_5559125_5560558. KEGG R01858; MetaNetX MNXR95613.
- H+ + Phosphoenolpyruvate + NDP => Pyruvate + NTP in the cytosol. NTP:pyruvate O2-phosphotransferase (EC 2.7.1.40), encoded by gnl_DSMZ_unitig_0_quiver_consensus_1862643_1861252 or gnl_DSMZ_unitig_0_quiver_consensus_5559125_5560558. KEGG R02320; MetaNetX MNXR107441.
- 2-Phospho-D-glycerate <=> 3-Phosphoglycerate in the cytosol. 2-Phospho-D-glycerate 2,3-phosphomutase (EC 5.4.2.12), encoded by gnl_DSMZ_unitig_0_quiver_consensus_448960_447434. KEGG R01518; MetaNetX MNXR102547.
- H2O + Gluconolactone => H+ + GLCN in the cytosol. D-Glucono-1,5-lactone lactonohydrolase (EC 3.1.1.17), no gene assigned. KEGG R01519; MetaNetX MNXR107037.
- GLCN => H2O + 2-keto-3-deoxygluconate in the cytosol. D-gluconate hydro-lyase (2-dehydro-3-deoxy-D-gluconate-forming) (EC 4.2.1.140, 4.2.1.39), encoded by gnl_DSMZ_unitig_0_quiver_consensus_6640041_6641873. MetaNetX MNXR107047.
- ATP + 2-keto-3-deoxygluconate => H+ + ADP + 2-Keto-3-deoxy-6-phosphogluconate in the cytosol. ATP:2-dehydro-3-deoxy-D-gluconate 6-phosphotransferase (EC 2.7.1.178, 2.7.1.45), encoded by gnl_DSMZ_unitig_0_quiver_consensus_4141028_4140132. MetaNetX MNXR97216.
- ATP + 2-keto-3-deoxygluconate => H+ + ADP + 2-Dehydro-3-deoxy-D-galactonate 6-phosphate in the cytosol. ATP:2-dehydro-3-deoxy-D-gluconate 6-phosphotransferase (EC 2.7.1.178, 2.7.1.45), encoded by gnl_DSMZ_unitig_0_quiver_consensus_4141028_4140132.
- H2O + L-Arabinono-1,5-lactone => H+ + L-Arabinonate in the cytosol. L-Arabinono-1,5-lactone lactonohydrolase (EC 3.1.1.17), no gene assigned.
- H2O + L-Gulonolactone <=> H+ + Gulonate in the cytosol. L-Gulono-1,4-lactone lactonohydrolase (EC 3.1.1.17), no gene assigned. KEGG R02933; MetaNetX MNXR100250.
- H2O + 2-Oxepanone => H+ + 6-Hydroxyhexanoate in the cytosol. epsilon-Caprolactone lactonohydrolase (EC 3.1.1.17), no gene assigned. KEGG R03751; MetaNetX MNXR108397.
- 3-Phospho-D-erythronate <=> H2O + Phosphoenol-4-deoxy-3-tetrulosonate in the cytosol. 3-Phospho-D-erythronate hydro-lyase (EC 4.2.1.11), encoded by gnl_DSMZ_unitig_0_quiver_consensus_1349908_1351194. KEGG R04206; MetaNetX MNXR108733.
- H2O + Dehydroascorbate => 2,3-Dioxo-L-gulonate in the cytosol. L-Dehydroascorbate lactonohydrolase (EC 3.1.1.17), no gene assigned. KEGG R04785; MetaNetX MNXR97151.